SRR9205656.asm1 (Gibbons-Lab/2021_microbiome_course_data): Valine, leucine and isoleucine degradation
Organism: an organism or community that the file does not name
9 reactions and 8 genes.
The model file names no subsystems; reactions are grouped by the subsystem or pathway that their identifiers have in BiGG, VMH, KEGG or MetaCyc, so a group may be only a fragment of its pathway.

reaction | equation | compartment | EC | gene rule | PMID
MCCC: Methylcrotonoyl-CoA carboxylase | 3-Methylbut-2-enoyl-CoA + ATP + Bicarbonate => 3-Methylglutaconyl-CoA + ADP + H+ + Phosphate | cytosol | 6.4.1.4 | k141_97_25 or (k141_97_23 and k141_97_25) | -
MGCH: Methylglutaconyl-CoA hydratase | 3-Methylglutaconyl-CoA + H2O <=> Hydroxymethylglutaryl CoA | cytosol | 4.2.1.18 | - | -
OIVD1r: 2-oxoisovalerate dehydrogenase (acylating; 4-methyl-2-oxopentaoate) | 4-Methyl-2-oxopentanoate + CoA + NAD+ <=> CO2 + Isovaleryl-CoA + NADH | cytosol | 1.2.1.25 | (k141_122_31 and k141_28_29) or (k141_28_29 and k141_28_30) or (k141_28_29 and k141_76_72) or (k141_122_31 and k141_28_29 and k141_28_30) or (k141_28_29 and k141_28_30 and k141_76_72) | -
OIVD2: 2-oxoisovalerate dehydrogenase (acylating; 3-methyl-2-oxobutanoate) | 3-Methyl-2-oxobutanoate + CoA + NAD+ => CO2 + Isobutyryl-CoA + NADH | cytosol | 1.2.1.25 | (k141_122_31 and k141_28_29) or (k141_28_29 and k141_28_30) or (k141_28_29 and k141_76_72) or (k141_122_31 and k141_28_29 and k141_28_30) or (k141_28_29 and k141_28_30 and k141_76_72) | -
OIVD3: 2-oxoisovalerate dehydrogenase (acylating; 3-methyl-2-oxopentanoate) | (S)-3-Methyl-2-oxopentanoate + CoA + NAD+ => 2-Methylbutanoyl-CoA + CO2 + NADH | cytosol | 1.2.1.25 | (k141_122_31 and k141_28_29) or (k141_28_29 and k141_28_30) or (k141_28_29 and k141_76_72) or (k141_122_31 and k141_28_29 and k141_28_30) or (k141_28_29 and k141_28_30 and k141_76_72) | -
ACOADH1: 2-oxoisovalerate dehydrogenase (acylating; 3-methyl-2-oxopentanoate) | 2-Methylbutanoyl-CoA + FAD => Trans-2-Methylbut-2-enoyl-CoA + FADH2 | cytosol | 1.3.99.3 | - | -
ECOAH9ir: 2 Methylprop 2 enoyl CoA  2 Methylbut 2 enoyl CoA | Trans-2-Methylbut-2-enoyl-CoA + H2O => (S)-3-Hydroxy-2-methylbutyryl-CoA | cytosol | 4.2.1.17 | k141_104_22 | -
HACD9: 3 hydroxyacyl CoA dehydrogenase  2 Methylacetoacetyl CoA | (S)-3-Hydroxy-2-methylbutyryl-CoA + NAD+ <=> 2-Methyl-3-acetoacetyl-CoA + H+ + NADH | cytosol | 1.1.1.178, 1.1.1.35 | k141_5_276 | -
MACCOAT: 2-Methylacetyl-CoA thiolase | 2-Methyl-3-acetoacetyl-CoA + CoA => Acetyl-CoA + Propanoyl-CoA | cytosol | 2.3.1.16, 2.3.1.9 | - | -

Genes: k141_104_22, k141_5_276, k141_97_25, k141_97_23, k141_122_31, k141_28_29, k141_28_30, k141_76_72